Nicotinate and nicotinamide metabolism in Gardnerella vaginalis ATCC 14018 = JCM 11026
Subsystem of 585528.6 (emmamglass/Gardnerella_Pangenome), a genome-scale metabolic model of Gardnerella vaginalis ATCC 14018 = JCM 11026. It holds 12 reactions and 13 genes.
The model file names no subsystems; reactions are grouped by the subsystem or pathway that their identifiers have in BiGG, VMH, KEGG or MetaCyc, so a group may be only a fragment of its pathway.
The model names genes by KEGG entries, such as poc:NCTC13071_01717. These are probably homologs, not this organism's own genes.

1. NAD diphosphatase (rxn38181_c), EC 3.6.1.22, 3.6.1.9
   H2O + NAD → AMP + 2 H+ + Nicotinamide ribonucleotide  (cytosol)
   Genes: poc:NCTC13071_01717

2. Atp:Nicotinamide-Nucleotide Adenylyltransferase, Nucleus (rxn35311_c), EC 2.7.7.1, 2.7.7.18
   Nicotinamide ribonucleotide + ATP ⇌ NAD + PPi  (cytosol)
   Genes: mul:MUL_3692 or gvg:HMPREF0421_20862

3. Nicotinamide ribonucleotide phosphohydrolase (rxn30860_c), EC 3.1.3.5
   H2O + Nicotinamide ribonucleotide ⇌ Phosphate + N-Ribosylnicotinamide  (cytosol)
   Genes: bih:BIP78_1623

4. N-ribosylnicotinamide ribohydrolase (rxn15165_c), EC 3.2.2.-, 3.2.2.1
   N-Ribosylnicotinamide + H2O → Nicotinamide + beta-D-Ribofuranose + H+  (cytosol)
   Genes: gvg:HMPREF0421_21146 or gvh:HMPREF9231_1032 or gvg:HMPREF0421_20900

5. Nicotinamidase (rxn38280_c), EC 3.5.1.19, 3.5.1.4
   H2O + Nicotinamide ⇌ NH3 + Niacin  (cytosol)
   Genes: tep:TepRe1_1603

6. Nicotinate Phosphoribosyltransferase (rxn31946_c), EC 2.4.2.11
   Nicotinate ribonucleotide + PPi ⇌ Niacin + PRPP  (cytosol)
   Genes: gvg:HMPREF0421_21136 or aaxa:NCTC10138_01451

7. Nicotinamide-D-ribonucleotide amidohydrolase (rxn01669_c), EC 3.5.1.42
   H2O + Nicotinamide ribonucleotide ⇌ NH3 + Nicotinate ribonucleotide  (cytosol)
   Genes: gvg:HMPREF0421_20869

8. Atp:Nicotinamide-Nucleotide Adenylyltransferase, Nucleus (rxn35310_c), EC 2.7.7.1, 2.7.7.18
   ATP + Nicotinate ribonucleotide → Deamido-NAD + PPi  (cytosol)
   Genes: mul:MUL_3692 or gvg:HMPREF0421_20862

9. Deamino-NAD+ nucleotidohydrolase (rxn02154_c), EC 3.6.1.22, 3.6.1.9
   H2O + Deamido-NAD ⇌ AMP + 2 H+ + Nicotinate ribonucleotide  (cytosol)
   Genes: poc:NCTC13071_01717

10. Nicotinate D-ribonucleotide phosphohydrolase (rxn02400_c), EC 3.1.3.5
   H2O + Nicotinate ribonucleotide → Nicotinate D-ribonucleoside + Phosphate  (cytosol)
   Genes: bih:BIP78_1623

11. Nad(+) Synthase (Glutamine-Hydrolysing) (rxn33083_c), EC 6.3.5.1
   H2O + ATP + L-Glutamine + Deamido-NAD → NAD + PPi + AMP + L-Glutamate + 2 H+  (cytosol)
   Genes: gvg:HMPREF0421_20632

12. 2,6-dihydroxypseudooxynicotinehydrolase (rxn07346_c), EC 3.7.1.-, 3.7.1.19
   2,6-Dihydroxypseudooxynicotine + H2O ⇌ 4-Methylaminobutyrate + 2,6-Dihydroxypyridine + H+  (cytosol)
   Genes: nca:Noca_0613

Genes: gvg:HMPREF0421_21136, aaxa:NCTC10138_01451, mul:MUL_3692, gvg:HMPREF0421_20862, gvg:HMPREF0421_21146, gvh:HMPREF9231_1032, gvg:HMPREF0421_20900, bih:BIP78_1623, poc:NCTC13071_01717, gvg:HMPREF0421_20869, gvg:HMPREF0421_20632, nca:Noca_0613, tep:TepRe1_1603